Cardiolipin Biosynthesis CL(i-12:0/i-15:0/i-18:0/i-13:0) (SMP0052255, PW053163)

Organism: Homo sapiens
Category: Disease

Description:
Cardiolipin (CL) is an important component of the inner mitochondrial membrane where it constitutes about 20% of the total lipid composition. It is essential for the optimal function of numerous enzymes that are involved in mitochondrial energy metabolism. (Wikipedia) Cardiolipin biosynthesis occurs mainly in the mitochondria, but there also exists an alternative synthesis route for CDP-diacylglycerol that takes place in the endoplasmic reticulum. This second route may supplement this pathway. All membrane-localized enzymes are coloured dark green in the image. First, dihydroxyacetone phosphate (or glycerone phosphate) from glycolysis is used by the cytosolic enzyme glycerol-3-phosphate dehydrogenase [NAD(+)] to synthesize sn-glycerol 3-phosphate. Second, the mitochondrial outer membrane enzyme glycerol-3-phosphate acyltransferase esterifies an acyl-group to the sn-1 position of sn-glycerol 3-phosphate to form 1-acyl-sn-glycerol 3-phosphate (lysophosphatidic acid or LPA). Third, the enzyme 1-acyl-sn-glycerol-3-phosphate acyltransferase converts LPA into phosphatidic acid (PA or 1,2-diacyl-sn-glycerol 3-phosphate) by esterifying an acyl-group to the sn-2 position of the glycerol backbone. PA is then transferred to the inner mitochondrial membrane to continue cardiolipin synthesis. Fourth, magnesium-dependent phosphatidate cytidylyltransferase catalyzes the conversion of PA into CDP-diacylglycerol. Fifth, CDP-diacylglycerol--glycerol-3-phosphate 3-phosphatidyltransferase synthesizes phosphatidylglycerophosphate (PGP). Sixth, phosphatidylglycerophosphatase and protein-tyrosine phosphatase dephosphorylates PGP to form phosphatidylglycerol (PG). Last, cardiolipin synthase catalyzes the synthesis of cardiolipin by transferring a phosphatidyl group from a second CDP-diacylglycerol to PG. It requires a divalent metal cation cofactor. Newly synthesized cardiolipins undergo remodeling, a process carried out by the enzyme tafazzin. A mutated tafazzin gene disrupts this post-synthetic remodeling and causes Barth syndrome (BTHS), an X-linked human disease (PMID: 16973164). BTHS patients seem to lack acyl specificity and consequently, many potential cardiolipin species can exist (PMID: 16226238).

Proteins:
Phosphatidate cytidylyltransferase 2 (CDS2, O95674); Cardiolipin synthase (CRLS1, Q9UJA2); CDP-diacylglycerol--glycerol-3-phosphate 3-phosphatidyltransferase, mitochondrial (PGS1, Q32NB8); Glycerol-3-phosphate acyltransferase 1, mitochondrial (GPAM, Q9HCL2); Glycerol-3-phosphate dehydrogenase [NAD(+)], cytoplasmic (GPD1, P21695); Phosphatidylglycerophosphatase and protein-tyrosine phosphatase 1 (PTPMT1, Q8WUK0); 1-acyl-sn-glycerol-3-phosphate acyltransferase epsilon (AGPAT5, Q9NUQ2)

Metabolites:
CDP-DG(i-12:0/i-15:0); CDP-DG(i-18:0/i-13:0); CL(i-12:0/i-15:0/i-18:0/i-13:0); Coenzyme A; Cytidine monophosphate; Cytidine triphosphate; Dihydroxyacetone phosphate; Glycerol 3-phosphate; Hydrogen Ion; Isododecanoyl-CoA; Isopentadecanoyl-CoA; LPA(i-12:0/0:0); NAD; NADH; PA(i-12:0/i-15:0); PG(i-12:0/i-15:0); PGP(i-12:0/i-15:0); Phosphate; Pyrophosphate; Water

Reactions:
1. NADH + Dihydroxyacetone phosphate + Hydrogen Ion => NAD + Glycerol 3-phosphate; catalysed by Glycerol-3-phosphate dehydrogenase [NAD(+)], cytoplasmic (GPD1)
2. Isododecanoyl-CoA + Glycerol 3-phosphate => Coenzyme A + LPA(i-12:0/0:0); catalysed by Glycerol-3-phosphate acyltransferase 1, mitochondrial (GPAM)
3. LPA(i-12:0/0:0) + Isopentadecanoyl-CoA => Coenzyme A + PA(i-12:0/i-15:0); catalysed by 1-acyl-sn-glycerol-3-phosphate acyltransferase epsilon (AGPAT5)
4. Cytidine triphosphate + PA(i-12:0/i-15:0) => Pyrophosphate + CDP-DG(i-12:0/i-15:0); catalysed by Phosphatidate cytidylyltransferase 2 (CDS2); EC 2.7.7.41
5. Glycerol 3-phosphate + CDP-DG(i-12:0/i-15:0) => PGP(i-12:0/i-15:0) + Cytidine monophosphate; catalysed by CDP-diacylglycerol--glycerol-3-phosphate 3-phosphatidyltransferase, mitochondrial (PGS1); EC 2.7.8.5
6. PGP(i-12:0/i-15:0) + Water => PG(i-12:0/i-15:0) + Phosphate; catalysed by Phosphatidylglycerophosphatase and protein-tyrosine phosphatase 1 (PTPMT1)
7. CDP-DG(i-18:0/i-13:0) + PG(i-12:0/i-15:0) => Cytidine monophosphate + CL(i-12:0/i-15:0/i-18:0/i-13:0); catalysed by Cardiolipin synthase (CRLS1)

Linked pathways:
Glycolysis via Dihydroxyacetone phosphate

References:
PMID 16678169, PMID 21173190, PMID 22409430, PMID 18238778, PMID 16460752, PMID 24549054, PMID 7772607, PMID 14702039, PMID 17974005